output_orthofinder_from_UTI89 (PaulineGHG/aucomana): methylaspartate cycle
Organism: an organism or community that the file does not name
9 reactions and 23 genes.

- (S)-malate ⇌ H2O + fumarate in the cytosol. fumarate hydratase class II, encoded by (SF1635) or (SF4101) or (SF1634).
- an electron-transfer quinone + succinate ⇌ an electron-transfer quinol + fumarate in the cytosol. fumarate reductase 13 kDa hydrophobic protein, encoded by (SF4311) or (SF0574) or (SF0109) or (SF0576) or (SF4309) or (SF0575) or (SF0573) or (SF4310).
- (S)-malate + NAD+ ⇌ oxaloacetate + NADH + H+ in the cytosol. malate dehydrogenase, encoded by (SF0751) or (SF3619) or (SF1746) or (SF3276).
- acetyl-CoA + H2O + oxaloacetate → citrate + CoA + H+ in the cytosol. putative citrate synthase, encoded by SF0577.
- citrate ⇌ cis-aconitate + H2O in the cytosol. aconitate hydratase 2, encoded by (SF0892) or (SF0115) or (SF1280).
- cis-aconitate + H2O ⇌ D-threo-isocitrate in the cytosol. cis-aconitate hydratase, encoded by (SF0892) or (SF0115) or (SF1280).
- D-threo-isocitrate + NADP+ ⇌ 2-oxoglutarate + CO2 + NADPH in the cytosol. NADP Isocitrate dehydrogenase, encoded by SF1155.
- (R)-methylmalonyl-CoA ⇌ succinyl-CoA in the cytosol. putative conserved protein, encoded by SF2902.
- succinate + CoA + ATP ⇌ succinyl-CoA + ADP + phosphate in the cytosol. succinyl-CoA synthetase, encoded by (SF0568) or (SF0569) or (SF0568).